One subsystem of NT5004 (franciscozorrilla/melanie_screen_GEMs), a genome-scale metabolic model of an organism or community that the file does not name: 143 reactions and 18 genes.
The model file names no subsystems; reactions are grouped by the subsystem or pathway that their identifiers have in BiGG, VMH, KEGG or MetaCyc, so a group may be only a fragment of its pathway.

reaction | equation | compartment | EC | gene rule | PMID
2-acyl-glycerophospho-ethanolamine acyltransferase (n-C16:0) | 2-Acyl-sn-glycero-3-phosphoethanolamine (n-C16:0) + ATP + Hexadecanoate (n-C16:0) → AMP + Phosphatidylethanolamine (dihexadecanoyl, n-C16:0) + Diphosphate | cytosol | 2.3.1.40 | NZ_CP040530_1_2372 or NZ_CP040530_1_3957 | -
2-acyl-glycerophospho-glycerol acyltransferase (n-C16:0) | 2-Acyl-sn-glycero-3-phosphoglycerol (n-C16:0) + ATP + Hexadecanoate (n-C16:0) → AMP + Phosphatidylglycerol (dihexadecanoyl, n-C16:0) + Diphosphate | cytosol | - | NZ_CP040530_1_2372 or NZ_CP040530_1_3957 | -
Acyl-(acyl carrier protein):phosphate acyltransferase (C12:0) | Dodecanoyl-ACP (n-C12:0ACP) + H+ + Phosphate → Acyl carrier protein + Dodecanoly-phosphate (n-C12:0) | cytosol | - | NZ_CP040530_1_1243 | -
Acylphosphatase (C12:0) | Dodecanoly-phosphate (n-C12:0) + H2O → Dodecanoate (n-C12:0) + 2 H+ + Phosphate | cytosol | - | - | -
2-acyl-glycerophospho-ethanolamine acyltransferase (n-C12:0) | 2-Acyl-sn-glycero-3-phosphoethanolamine (n-C12:0) + ATP + Dodecanoate (n-C12:0) → AMP + Phosphatidylethanolamine (didodecanoyl, n-C12:0) + Diphosphate | cytosol | - | NZ_CP040530_1_2372 or NZ_CP040530_1_3957 | -
2-acyl-glycerophospho-glycerol acyltransferase (n-C12:0) | 2-Acyl-sn-glycero-3-phosphoglycerol (n-C12:0) + ATP + Dodecanoate (n-C12:0) → AMP + Phosphatidylglycerol (didodecanoyl, n-C12:0) + Diphosphate | cytosol | - | NZ_CP040530_1_2372 or NZ_CP040530_1_3957 | -
Acyl-(acyl carrier protein):phosphate acyltransferase (C14:0) | H+ + Myristoyl-ACP (n-C14:0ACP) + Phosphate → Acyl carrier protein + Tetradecanoyl-phosphate (n-C14:0) | cytosol | - | NZ_CP040530_1_1243 | -
Acylphosphatase (C14:0) | H2O + Tetradecanoyl-phosphate (n-C14:0) → 2 H+ + Phosphate + Tetradecanoate (n-C14:0) | cytosol | - | - | -
2-acyl-glycerophospho-ethanolamine acyltransferase (n-C14:0) | 2-Acyl-sn-glycero-3-phosphoethanolamine (n-C14:0) + ATP + Tetradecanoate (n-C14:0) → AMP + Phosphatidylethanolamine (ditetradecanoyl, n-C14:0) + Diphosphate | cytosol | - | NZ_CP040530_1_2372 or NZ_CP040530_1_3957 | -
2-acyl-glycerophospho-glycerol acyltransferase (n-C14:0) | 2-Acyl-sn-glycero-3-phosphoglycerol (n-C14:0) + ATP + Tetradecanoate (n-C14:0) → AMP + Phosphatidylglycerol (ditetradecanoyl, n-C14:0) + Diphosphate | cytosol | - | NZ_CP040530_1_2372 or NZ_CP040530_1_3957 | -
Acyl-(acyl carrier protein):phosphate acyltransferase (C14:1) | H+ + Phosphate + Cis-tetradec-7-enoyl-[acyl-carrier protein] (n-C14:1) → Acyl carrier protein + Tetradecanoyl-phosphate (n-C14:1) | cytosol | - | NZ_CP040530_1_1243 | -
Acylphosphatase (C14:1) | H2O + Tetradecanoyl-phosphate (n-C14:1) → 2 H+ + Phosphate + Tetradecenoate (n-C14:1) | cytosol | - | - | -
2-acyl-glycerophospho-ethanolamine acyltransferase (n-C14:1) | 2-Acyl-sn-glycero-3-phosphoethanolamine (n-C14:1) + ATP + Tetradecenoate (n-C14:1) → AMP + Phosphatidylethanolamine (ditetradec-7-enoyl, n-C14:1) + Diphosphate | cytosol | - | NZ_CP040530_1_2372 or NZ_CP040530_1_3957 | -
2-acyl-glycerophospho-glycerol acyltransferase (n-C14:1) | 2-Acyl-sn-glycero-3-phosphoglycerol (n-C14:1) + ATP + Tetradecenoate (n-C14:1) → AMP + Phosphatidylglycerol (ditetradec-7-enoyl, n-C14:1) + Diphosphate | cytosol | - | NZ_CP040530_1_2372 or NZ_CP040530_1_3957 | -
Acyl-(acyl carrier protein):phosphate acyltransferase (C16:0) | H+ + Palmitoyl-ACP (n-C16:0ACP) + Phosphate → Acyl carrier protein + Hexadecanoyl-phosphate (n-C16:0) | cytosol | - | NZ_CP040530_1_1243 | -
Acyl-phosphate:glycerol-3-phosphate acyltransferase (C16:0) | Glycerol 3-phosphate + Hexadecanoyl-phosphate (n-C16:0) → 1-hexadecanoyl-sn-glycerol 3-phosphate + H+ + Phosphate | cytosol | - | - | -
1-hexadecanoyl-sn-glycerol 3-phosphate O-acyltransferase (n-C16:0) | 1-hexadecanoyl-sn-glycerol 3-phosphate + Palmitoyl-ACP (n-C16:0ACP) → Acyl carrier protein + 1,2-dihexadecanoyl-sn-glycerol 3-phosphate | cytosol | 2.3.1.51 | NZ_CP040530_1_2372 or NZ_CP040530_1_2955 | -
CDP-diacylglycerol synthetase (n-C16:0) | CTP + H+ + 1,2-dihexadecanoyl-sn-glycerol 3-phosphate → CDP-1,2-dihexadecanoylglycerol + Diphosphate | cytosol | 2.7.7.41 | NZ_CP040530_1_1842 or NZ_CP040530_1_2373 | -
Phosphatidylglycerol synthase (n-C16:0) | CDP-1,2-dihexadecanoylglycerol + Glycerol 3-phosphate → CMP + H+ + Phosphatidylglycerophosphate (dihexadecanoyl, n-C16:0) | cytosol | 2.7.8.5 | - | -
Phosphatidylglycerol phosphate phosphatase (n-C16:0) | H2O + Phosphatidylglycerophosphate (dihexadecanoyl, n-C16:0) → Phosphatidylglycerol (dihexadecanoyl, n-C16:0) + Phosphate | cytosol | 3.1.3.27 | NZ_CP040530_1_4260 or NZ_CP040530_1_4598 | -
Phosphatidylserine syntase (n-C16:0) | CDP-1,2-dihexadecanoylglycerol + L-Serine → CMP + H+ + Phosphatidylserine (dihexadecanoyl, n-C16:0) | cytosol | 2.7.8.8 | NZ_CP040530_1_92 | -
Phosphatidylserine decarboxylase (n-C16:0) | H+ + Phosphatidylserine (dihexadecanoyl, n-C16:0) → CO2 + Phosphatidylethanolamine (dihexadecanoyl, n-C16:0) | cytosol | 4.1.1.65 | NZ_CP040530_1_91 | -
Phosphatidate phosphatase (n-C16:0) | H2O + 1,2-dihexadecanoyl-sn-glycerol 3-phosphate → 1,2-Diacyl-sn-glycerol (dihexadecanoyl, n-C16:0) + Phosphate | cytosol | 3.1.3.4 | NZ_CP040530_1_4598 | -
Diacylglycerol kinase (n-C16:0) | 1,2-Diacyl-sn-glycerol (dihexadecanoyl, n-C16:0) + ATP → ADP + H+ + 1,2-dihexadecanoyl-sn-glycerol 3-phosphate | cytosol | 2.7.1.107 | - | -
Acyl-(acyl carrier protein):phosphate acyltransferase (C16:1) | H+ + Cis-hexadec-9-enoyl-[acyl-carrier protein] (n-C16:1) + Phosphate → Acyl carrier protein + Hexadecanoyl-phosphate (n-C16:1) | cytosol | - | NZ_CP040530_1_1243 | -
Acyl-phosphate:glycerol-3-phosphate acyltransferase (C16:1) | Glycerol 3-phosphate + Hexadecanoyl-phosphate (n-C16:1) → 1-hexadec-9-enoyl-sn-glycerol 3-phosphate + H+ + Phosphate | cytosol | - | - | -
1-hexadec-7-enoyl-sn-glycerol 3-phosphate O-acyltransferase (n-C16:1) | 1-hexadec-9-enoyl-sn-glycerol 3-phosphate + Cis-hexadec-9-enoyl-[acyl-carrier protein] (n-C16:1) → Acyl carrier protein + 1,2-dihexadec-9-enoyl-sn-glycerol 3-phosphate | cytosol | 2.3.1.51 | NZ_CP040530_1_2372 or NZ_CP040530_1_2955 | -
CDP-diacylglycerol synthetase (n-C16:1) | CTP + H+ + 1,2-dihexadec-9-enoyl-sn-glycerol 3-phosphate → CDP-1,2-dihexadec-9-enoylglycerol + Diphosphate | cytosol | 2.7.7.41 | NZ_CP040530_1_1842 or NZ_CP040530_1_2373 | -
Phosphatidylglycerol synthase (n-C16:1) | CDP-1,2-dihexadec-9-enoylglycerol + Glycerol 3-phosphate → CMP + H+ + Phosphatidylglycerophosphate (dihexadec-9-enoyl, n-C16:1) | cytosol | 2.7.8.5 | - | -
Phosphatidylglycerol phosphate phosphatase (n-C16:1) | H2O + Phosphatidylglycerophosphate (dihexadec-9-enoyl, n-C16:1) → Phosphatidylglycerol (dihexadec-9-enoyl, n-C16:1) + Phosphate | cytosol | 3.1.3.27 | NZ_CP040530_1_4260 or NZ_CP040530_1_4598 | -
Phosphatidylserine syntase (n-C16:1) | CDP-1,2-dihexadec-9-enoylglycerol + L-Serine → CMP + H+ + Phosphatidylserine (dihexadec-9-enoyl, n-C16:1) | cytosol | 2.7.8.8 | NZ_CP040530_1_92 | -
Phosphatidylserine decarboxylase (n-C16:1) | H+ + Phosphatidylserine (dihexadec-9-enoyl, n-C16:1) → CO2 + Phosphatidylethanolamine (dihexadec-9enoyl, n-C16:1) | cytosol | 4.1.1.65 | NZ_CP040530_1_91 | -
Phosphatidate phosphatase (n-C16:1) | H2O + 1,2-dihexadec-9-enoyl-sn-glycerol 3-phosphate → 1,2-Diacyl-sn-glycerol (dihexadec-9-enoyl, n-C16:1) + Phosphate | cytosol | - | NZ_CP040530_1_4598 | -
Diacylglycerol kinase (n-C16:1) | 1,2-Diacyl-sn-glycerol (dihexadec-9-enoyl, n-C16:1) + ATP → ADP + H+ + 1,2-dihexadec-9-enoyl-sn-glycerol 3-phosphate | cytosol | - | - | -
Acyl-(acyl carrier protein):phosphate acyltransferase (C18:0) | H+ + Octadecanoyl-ACP (n-C18:0ACP) + Phosphate → Acyl carrier protein + Octadecanoyl-phosphate (n-C18:0) | cytosol | - | NZ_CP040530_1_1243 | -
Acylphosphatase (C18:0) | H2O + Octadecanoyl-phosphate (n-C18:0) → 2 H+ + Octadecanoate (n-C18:0) + Phosphate | cytosol | - | - | -
2-acyl-glycerophospho-ethanolamine acyltransferase (n-C18:0) | 2-Acyl-sn-glycero-3-phosphoethanolamine (n-C18:0) + ATP + Octadecanoate (n-C18:0) → AMP + Phosphatidylethanolamine (dioctadecanoyl, n-C18:0) + Diphosphate | cytosol | 2.3.1.40 | NZ_CP040530_1_2372 or NZ_CP040530_1_3957 | -
2-acyl-glycerophospho-glycerol acyltransferase (n-C18:0) | 2-Acyl-sn-glycero-3-phosphoglycerol (n-C18:0) + ATP + Octadecanoate (n-C18:0) → AMP + Phosphatidylglycerol (dioctadecanoyl, n-C18:0) + Diphosphate | cytosol | - | NZ_CP040530_1_2372 or NZ_CP040530_1_3957 | -
Acyl-(acyl carrier protein):phosphate acyltransferase (C18:1) | H+ + Cis-octadec-11-enoyl-[acyl-carrier protein] (n-C18:1) + Phosphate → Acyl carrier protein + Octadecanoyl-phosphate (n-C18:1) | cytosol | - | NZ_CP040530_1_1243 | -
Acylphosphatase (C18:1) | H2O + Octadecanoyl-phosphate (n-C18:1) → 2 H+ + Octadecenoate (n-C18:1) + Phosphate | cytosol | - | - | -
2-acyl-glycerophospho-ethanolamine acyltransferase (n-C18:1) | 2-Acyl-sn-glycero-3-phosphoethanolamine (n-C18:1) + ATP + Octadecenoate (n-C18:1) → AMP + Phosphatidylethanolamine (dioctadec-11-enoyl, n-C18:1) + Diphosphate | cytosol | - | NZ_CP040530_1_2372 or NZ_CP040530_1_3957 | -
2-acyl-glycerophospho-glycerol acyltransferase (n-C18:1) | 2-Acyl-sn-glycero-3-phosphoglycerol (n-C18:1) + ATP + Octadecenoate (n-C18:1) → AMP + Phosphatidylglycerol (dioctadec-11-enoyl, n-C18:1) + Diphosphate | cytosol | - | NZ_CP040530_1_2372 or NZ_CP040530_1_3957 | -
Aldose reductase (acetol) | Acetol + H+ + NADH → (R)-Propane-1,2-diol + NAD+ | cytosol | - | - | -
Lysophospholipase L2 (2-acylglycerophosphoethanolamine, n-C14:1) | 2-Acyl-sn-glycero-3-phosphoethanolamine (n-C14:1) + H2O → Sn-Glycero-3-phosphoethanolamine + H+ + Tetradecenoate (n-C14:1) | cytosol | - | - | -
Glycerophosphodiester phosphodiesterase (Glycerophosphoethanolamine) | Sn-Glycero-3-phosphoethanolamine + H2O → Ethanolamine + Glycerol 3-phosphate + H+ | cytosol | 3.1.4.46 | NZ_CP040530_1_2635 or NZ_CP040530_1_2636 or NZ_CP040530_1_2703 or NZ_CP040530_1_2906 or NZ_CP040530_1_3157 or NZ_CP040530_1_3257 | -
Glycerol-3-phosphate acyltransferase (C12:0) | Dodecanoyl-ACP (n-C12:0ACP) + Glycerol 3-phosphate → 1-dodecanoyl-sn-glycerol 3-phosphate + Acyl carrier protein | cytosol | 2.3.1.15 | NZ_CP040530_1_1243 | -
1-tetradecanoyl-sn-glycerol 3-phosphate O-acyltransferase (n-C12:0) | 1-dodecanoyl-sn-glycerol 3-phosphate + Dodecanoyl-ACP (n-C12:0ACP) → Acyl carrier protein + 1,2-didodecanoyl-sn-glycerol 3-phosphate | cytosol | 2.3.1.51 | NZ_CP040530_1_2372 or NZ_CP040530_1_2955 | -
CDP-diacylglycerol synthetase (n-C12:0) | CTP + H+ + 1,2-didodecanoyl-sn-glycerol 3-phosphate → CDP-1,2-didodecanoylglycerol + Diphosphate | cytosol | 2.7.7.41 | NZ_CP040530_1_1842 or NZ_CP040530_1_2373 | -
Phosphatidylglycerol synthase (n-C12:0) | CDP-1,2-didodecanoylglycerol + Glycerol 3-phosphate → CMP + H+ + Phosphatidylglycerophosphate (didodecanoyl, n-C12:0) | cytosol | 2.7.8.5 | - | -
Phosphatidylglycerol phosphate phosphatase (n-C14:0) | H2O + Phosphatidylglycerophosphate (didodecanoyl, n-C12:0) → Phosphatidylglycerol (didodecanoyl, n-C12:0) + Phosphate | cytosol | 3.1.3.27 | NZ_CP040530_1_4260 or NZ_CP040530_1_4598 | -
Phosphatidylserine syntase (n-C12:0) | CDP-1,2-didodecanoylglycerol + L-Serine → CMP + H+ + Phosphatidylserine (didodecanoyl, n-C12:0) | cytosol | 2.7.8.8 | NZ_CP040530_1_92 | -
Phosphatidylserine decarboxylase (n-C12:0) | H+ + Phosphatidylserine (didodecanoyl, n-C12:0) → CO2 + Phosphatidylethanolamine (didodecanoyl, n-C12:0) | cytosol | 4.1.1.65 | NZ_CP040530_1_91 | -
Phosphatidate phosphatase (n-C12:0) | H2O + 1,2-didodecanoyl-sn-glycerol 3-phosphate → 1,2-Diacyl-sn-glycerol (didodecanoyl, n-C12:0) + Phosphate | cytosol | - | NZ_CP040530_1_4598 | -
Diacylglycerol kinase (n-C12:0) | 1,2-Diacyl-sn-glycerol (didodecanoyl, n-C12:0) + ATP → ADP + H+ + 1,2-didodecanoyl-sn-glycerol 3-phosphate | cytosol | - | - | -
Glycerol-3-phosphate acyltransferase (C14:0) | Glycerol 3-phosphate + Myristoyl-ACP (n-C14:0ACP) → 1-tetradecanoyl-sn-glycerol 3-phosphate + Acyl carrier protein | cytosol | 2.3.1.15 | NZ_CP040530_1_1243 | -
1-tetradecanoyl-sn-glycerol 3-phosphate O-acyltransferase (n-C14:0) | 1-tetradecanoyl-sn-glycerol 3-phosphate + Myristoyl-ACP (n-C14:0ACP) → Acyl carrier protein + 1,2-ditetradecanoyl-sn-glycerol 3-phosphate | cytosol | 2.3.1.51 | NZ_CP040530_1_2372 or NZ_CP040530_1_2955 | -
CDP-diacylglycerol synthetase (n-C14:0) | CTP + H+ + 1,2-ditetradecanoyl-sn-glycerol 3-phosphate → CDP-1,2-ditetradecanoylglycerol + Diphosphate | cytosol | 2.7.7.41 | NZ_CP040530_1_1842 or NZ_CP040530_1_2373 | -
Phosphatidylglycerol synthase (n-C14:0) | CDP-1,2-ditetradecanoylglycerol + Glycerol 3-phosphate → CMP + H+ + Phosphatidylglycerophosphate (ditetradecanoyl, n-C14:0) | cytosol | - | - | -
Phosphatidylglycerol phosphate phosphatase (n-C14:0) | H2O + Phosphatidylglycerophosphate (ditetradecanoyl, n-C14:0) → Phosphatidylglycerol (ditetradecanoyl, n-C14:0) + Phosphate | cytosol | - | NZ_CP040530_1_4260 or NZ_CP040530_1_4598 | -
Phosphatidylserine syntase (n-C14:0) | CDP-1,2-ditetradecanoylglycerol + L-Serine → CMP + H+ + Phosphatidylserine (ditetradecanoyl, n-C14:0) | cytosol | - | NZ_CP040530_1_92 | -
Phosphatidylserine decarboxylase (n-C14:0) | H+ + Phosphatidylserine (ditetradecanoyl, n-C14:0) → CO2 + Phosphatidylethanolamine (ditetradecanoyl, n-C14:0) | cytosol | - | NZ_CP040530_1_91 | -
Phosphatidate phosphatase (n-C14:0) | H2O + 1,2-ditetradecanoyl-sn-glycerol 3-phosphate → 1,2-Diacyl-sn-glycerol (ditetradecanoyl, n-C14:0) + Phosphate | cytosol | - | NZ_CP040530_1_4598 | -
Diacylglycerol kinase (n-C14:0) | 1,2-Diacyl-sn-glycerol (ditetradecanoyl, n-C14:0) + ATP → ADP + H+ + 1,2-ditetradecanoyl-sn-glycerol 3-phosphate | cytosol | - | - | -
Glycerol-3-phosphate acyltransferase (C14:1) | Glycerol 3-phosphate + Cis-tetradec-7-enoyl-[acyl-carrier protein] (n-C14:1) → 1-tetradec-7-enoyl-sn-glycerol 3-phosphate + Acyl carrier protein | cytosol | 2.3.1.15 | NZ_CP040530_1_1243 | -
1-tetradec-7-enoyl-sn-glycerol 3-phosphate O-acyltransferase (n-C14:1) | 1-tetradec-7-enoyl-sn-glycerol 3-phosphate + Cis-tetradec-7-enoyl-[acyl-carrier protein] (n-C14:1) → Acyl carrier protein + 1,2-ditetradec-7-enoyl-sn-glycerol 3-phosphate | cytosol | 2.3.1.51 | NZ_CP040530_1_2955 | -
CDP-diacylglycerol synthetase (n-C14:1) | CTP + H+ + 1,2-ditetradec-7-enoyl-sn-glycerol 3-phosphate → CDP-1,2-ditetradec-7-enoylglycerol + Diphosphate | cytosol | 2.7.7.41 | NZ_CP040530_1_2373 | -
Phosphatidylglycerol synthase (n-C14:1) | CDP-1,2-ditetradec-7-enoylglycerol + Glycerol 3-phosphate → CMP + H+ + Phosphatidylglycerophosphate (ditetradec-7-enoyl, n-C14:1) | cytosol | - | - | -
Phosphatidylglycerol phosphate phosphatase (n-C14:1) | H2O + Phosphatidylglycerophosphate (ditetradec-7-enoyl, n-C14:1) → Phosphatidylglycerol (ditetradec-7-enoyl, n-C14:1) + Phosphate | cytosol | - | NZ_CP040530_1_4260 or NZ_CP040530_1_4598 | -
Phosphatidylserine syntase (n-C14:1) | CDP-1,2-ditetradec-7-enoylglycerol + L-Serine → CMP + H+ + Phosphatidylserine (ditetradec-7-enoyl, n-C14:1) | cytosol | - | NZ_CP040530_1_92 | -
Phosphatidylserine decarboxylase (n-C14:1) | H+ + Phosphatidylserine (ditetradec-7-enoyl, n-C14:1) → CO2 + Phosphatidylethanolamine (ditetradec-7-enoyl, n-C14:1) | cytosol | - | NZ_CP040530_1_91 | -
Phosphatidate phosphatase (n-C14:1) | H2O + 1,2-ditetradec-7-enoyl-sn-glycerol 3-phosphate → 1,2-Diacyl-sn-glycerol (ditetradec-7-enoyl, n-C14:1) + Phosphate | cytosol | - | NZ_CP040530_1_4598 | -
Diacylglycerol kinase (n-C14:1) | 1,2-Diacyl-sn-glycerol (ditetradec-7-enoyl, n-C14:1) + ATP → ADP + H+ + 1,2-ditetradec-7-enoyl-sn-glycerol 3-phosphate | cytosol | - | - | -
Glycerol-3-phosphate acyltransferase (C16:0) | Glycerol 3-phosphate + Palmitoyl-ACP (n-C16:0ACP) → 1-hexadecanoyl-sn-glycerol 3-phosphate + Acyl carrier protein | cytosol | 2.3.1.15 | NZ_CP040530_1_1243 | -
Glycerol-3-phosphate acyltransferase (C16:1) | Glycerol 3-phosphate + Cis-hexadec-9-enoyl-[acyl-carrier protein] (n-C16:1) → 1-hexadec-9-enoyl-sn-glycerol 3-phosphate + Acyl carrier protein | cytosol | 2.3.1.15 | NZ_CP040530_1_1243 | -
Glycerol-3-phosphate acyltransferase (C18:0) | Glycerol 3-phosphate + Octadecanoyl-ACP (n-C18:0ACP) → 1-octadecanoyl-sn-glycerol 3-phosphate + Acyl carrier protein | cytosol | 2.3.1.15 | NZ_CP040530_1_1243 | -
1-octadecanoyl-sn-glycerol 3-phosphate O-acyltransferase (n-C18:0) | 1-octadecanoyl-sn-glycerol 3-phosphate + Octadecanoyl-ACP (n-C18:0ACP) → Acyl carrier protein + 1,2-dioctadecanoyl-sn-glycerol 3-phosphate | cytosol | 2.3.1.51 | NZ_CP040530_1_2372 or NZ_CP040530_1_2955 | -
CDP-diacylglycerol synthetase (n-C18:0) | CTP + H+ + 1,2-dioctadecanoyl-sn-glycerol 3-phosphate → CDP-1,2-dioctadecanoylglycerol + Diphosphate | cytosol | 2.7.7.41 | NZ_CP040530_1_1842 or NZ_CP040530_1_2373 | -
Phosphatidylglycerol synthase (n-C18:0) | CDP-1,2-dioctadecanoylglycerol + Glycerol 3-phosphate → CMP + H+ + Phosphatidylglycerophosphate (dioctadecanoyl, n-C18:0) | cytosol | 2.7.8.5 | - | -
Phosphatidylglycerol phosphate phosphatase (n-C18:0) | H2O + Phosphatidylglycerophosphate (dioctadecanoyl, n-C18:0) → Phosphatidylglycerol (dioctadecanoyl, n-C18:0) + Phosphate | cytosol | 3.1.3.27 | NZ_CP040530_1_4260 or NZ_CP040530_1_4598 | -
Phosphatidylserine syntase (n-C18:0) | CDP-1,2-dioctadecanoylglycerol + L-Serine → CMP + H+ + Phosphatidylserine (dioctadecanoyl, n-C18:0) | cytosol | 2.7.8.8 | NZ_CP040530_1_92 | -
Phosphatidylserine decarboxylase (n-C18:0) | H+ + Phosphatidylserine (dioctadecanoyl, n-C18:0) → CO2 + Phosphatidylethanolamine (dioctadecanoyl, n-C18:0) | cytosol | 4.1.1.65 | NZ_CP040530_1_91 | -
Phosphatidate phosphatase (n-C18:0) | H2O + 1,2-dioctadecanoyl-sn-glycerol 3-phosphate → 1,2-Diacyl-sn-glycerol (dioctadecanoyl, n-C18:0) + Phosphate | cytosol | - | NZ_CP040530_1_4598 | -
Diacylglycerol kinase (n-C18:0) | 1,2-Diacyl-sn-glycerol (dioctadecanoyl, n-C18:0) + ATP → ADP + H+ + 1,2-dioctadecanoyl-sn-glycerol 3-phosphate | cytosol | - | - | -
Glycerol-3-phosphate acyltransferase (C18:1) | Glycerol 3-phosphate + Cis-octadec-11-enoyl-[acyl-carrier protein] (n-C18:1) → 1-octadec-11-enoyl-sn-glycerol 3-phosphate + Acyl carrier protein | cytosol | 2.3.1.15 | NZ_CP040530_1_1243 | -
1-octadec-7-enoyl-sn-glycerol 3-phosphate O-acyltransferase (n-C18:1) | 1-octadec-11-enoyl-sn-glycerol 3-phosphate + Cis-octadec-11-enoyl-[acyl-carrier protein] (n-C18:1) → Acyl carrier protein + 1,2-dioctadec-11-enoyl-sn-glycerol 3-phosphate | cytosol | 2.3.1.51 | NZ_CP040530_1_2372 or NZ_CP040530_1_2955 | -
CDP-diacylglycerol synthetase (n-C18:1) | CTP + H+ + 1,2-dioctadec-11-enoyl-sn-glycerol 3-phosphate → CDP-1,2-dioctadec-11-enoylglycerol + Diphosphate | cytosol | 2.7.7.41 | NZ_CP040530_1_1842 or NZ_CP040530_1_2373 | -
Phosphatidylglycerol synthase (n-C18:1) | CDP-1,2-dioctadec-11-enoylglycerol + Glycerol 3-phosphate → CMP + H+ + Phosphatidylglycerophosphate (dioctadec-11-enoyl, n-C18:1) | cytosol | 2.7.8.5 | - | -
Phosphatidylglycerol phosphate phosphatase (n-C18:1) | H2O + Phosphatidylglycerophosphate (dioctadec-11-enoyl, n-C18:1) → Phosphatidylglycerol (dioctadec-11-enoyl, n-C18:1) + Phosphate | cytosol | 3.1.3.27 | NZ_CP040530_1_4260 or NZ_CP040530_1_4598 | -
Phosphatidylserine syntase (n-C18:1) | CDP-1,2-dioctadec-11-enoylglycerol + L-Serine → CMP + H+ + Phosphatidylserine (dioctadec-11-enoyl, n-C18:1) | cytosol | 2.7.8.8 | NZ_CP040530_1_92 | -
Phosphatidylserine decarboxylase (n-C18:1) | H+ + Phosphatidylserine (dioctadec-11-enoyl, n-C18:1) → CO2 + Phosphatidylethanolamine (dioctadec-11-enoyl, n-C18:1) | cytosol | 4.1.1.65 | NZ_CP040530_1_91 | -
Phosphatidate phosphatase (n-C18:1) | H2O + 1,2-dioctadec-11-enoyl-sn-glycerol 3-phosphate → 1,2-Diacyl-sn-glycerol (dioctadec-11-enoyl, n-C18:1) + Phosphate | cytosol | - | NZ_CP040530_1_4598 | -
Diacylglycerol kinase (n-C18:1) | 1,2-Diacyl-sn-glycerol (dioctadec-11-enoyl, n-C18:1) + ATP → ADP + H+ + 1,2-dioctadec-11-enoyl-sn-glycerol 3-phosphate | cytosol | - | - | -
Glycerol-3-phosphate dehydrogenase (NAD) | Glycerol 3-phosphate + NAD+ ⇌ Dihydroxyacetone phosphate + H+ + NADH | cytosol | 1.1.1.94 | NZ_CP040530_1_317 or NZ_CP040530_1_4868 | -
Lysophospholipase L2 (2-acylglycerophosphoglycerol, n-C16:1) | 2-Acyl-sn-glycero-3-phosphoglycerol (n-C16:1) + H2O → Glycerophosphoglycerol + H+ + Hexadecenoate (n-C16:1) | cytosol | - | - | -
Glycerophosphodiester phosphodiesterase (Glycerophosphoglycerol) | Glycerophosphoglycerol + H2O → Glycerol + Glycerol 3-phosphate + H+ | cytosol | 3.1.4.46 | NZ_CP040530_1_2635 or NZ_CP040530_1_2636 or NZ_CP040530_1_2703 or NZ_CP040530_1_2906 or NZ_CP040530_1_3157 or NZ_CP040530_1_3257 | -
2-acyl-glycerophospho-ethanolamine acyltransferase (n-C16:1) | 2-Acyl-sn-glycero-3-phosphoethanolamine (n-C16:1) + ATP + Hexadecenoate (n-C16:1) → AMP + Phosphatidylethanolamine (dihexadec-9enoyl, n-C16:1) + Diphosphate | cytosol | - | NZ_CP040530_1_2372 or NZ_CP040530_1_3957 | -
2-acyl-glycerophospho-glycerol acyltransferase (n-C16:1) | 2-Acyl-sn-glycero-3-phosphoglycerol (n-C16:1) + ATP + Hexadecenoate (n-C16:1) → AMP + Phosphatidylglycerol (dihexadec-9-enoyl, n-C16:1) + Diphosphate | cytosol | - | NZ_CP040530_1_2372 or NZ_CP040530_1_3957 | -
Lysophospholipase L2 (2-acylglycerophosphoglycerol, n-C18:1) | 2-Acyl-sn-glycero-3-phosphoglycerol (n-C18:1) + H2O → Glycerophosphoglycerol + H+ + Octadecenoate (n-C18:1) | cytosol | - | - | -
Phosphatidate phosphatase (periplasmic, n-C16:0) | H2O + 1,2-dihexadecanoyl-sn-glycerol 3-phosphate → 1,2-Diacyl-sn-glycerol (dihexadecanoyl, n-C16:0) + Phosphate | periplasm | 3.1.3.4 | NZ_CP040530_1_4598 | -
Phosphatidate phosphatase (periplasmic, n-C16:1) | H2O + 1,2-dihexadec-9-enoyl-sn-glycerol 3-phosphate → 1,2-Diacyl-sn-glycerol (dihexadec-9-enoyl, n-C16:1) + Phosphate | periplasm | - | NZ_CP040530_1_4598 | -
Phosphatidate phosphatase (periplasmic, n-C18:1) | H2O + 1,2-dioctadec-11-enoyl-sn-glycerol 3-phosphate → 1,2-Diacyl-sn-glycerol (dioctadec-11-enoyl, n-C18:1) + Phosphate | periplasm | - | NZ_CP040530_1_4598 | -
Phosphatidylglycerol phosphate phosphatase (periplasm, n-C14:0) | H2O + Phosphatidylglycerophosphate (didodecanoyl, n-C12:0) → Phosphatidylglycerol (didodecanoyl, n-C12:0) + Phosphate | periplasm | 3.1.3.27 | NZ_CP040530_1_4260 or NZ_CP040530_1_4598 | -
Cardiolipin synthase (periplasmic, n-C12:0) | 2 Phosphatidylglycerol (didodecanoyl, n-C12:0) ⇌ Cardiolipin (tetradodecanoyl, n-C12:0) + Glycerol | periplasm | - | - | -
Cardiolipin hydrolase (periplasm, n-C12:0) | Cardiolipin (tetradodecanoyl, n-C12:0) + H2O → H+ + 1,2-didodecanoyl-sn-glycerol 3-phosphate + Phosphatidylglycerol (didodecanoyl, n-C12:0) | periplasm | - | - | -
Phosphatidate phosphatase (periplasmic, n-C12:0) | H2O + 1,2-didodecanoyl-sn-glycerol 3-phosphate → 1,2-Diacyl-sn-glycerol (didodecanoyl, n-C12:0) + Phosphate | periplasm | - | NZ_CP040530_1_4598 | -
Phospholipase A1 (phosphatidylglycerol, n-C12:0) (periplasm) | H2O + Phosphatidylglycerol (didodecanoyl, n-C12:0) → 2-Acyl-sn-glycero-3-phosphoglycerol (n-C12:0) + Dodecanoate (n-C12:0) + H+ | periplasm | - | - | -
Cardiolipin synthase (periplasmic, n-C14:0) | 2 Phosphatidylglycerol (ditetradecanoyl, n-C14:0) ⇌ Cardiolipin (tetratetradecanoyl, n-C14:0) + Glycerol | periplasm | - | - | -
Cardiolipin hydrolase (periplasm, n-C14:0) | Cardiolipin (tetratetradecanoyl, n-C14:0) + H2O → H+ + 1,2-ditetradecanoyl-sn-glycerol 3-phosphate + Phosphatidylglycerol (ditetradecanoyl, n-C14:0) | periplasm | - | - | -
Phosphatidate phosphatase (periplasmic, n-C14:0) | H2O + 1,2-ditetradecanoyl-sn-glycerol 3-phosphate → 1,2-Diacyl-sn-glycerol (ditetradecanoyl, n-C14:0) + Phosphate | periplasm | - | NZ_CP040530_1_4598 | -
Phospholipase A1 (phosphatidylglycerol, n-C14:0) (periplasm) | H2O + Phosphatidylglycerol (ditetradecanoyl, n-C14:0) → 2-Acyl-sn-glycero-3-phosphoglycerol (n-C14:0) + H+ + Tetradecanoate (n-C14:0) | periplasm | - | - | -
Cardiolipin synthase (periplasmic, n-C14:1) | 2 Phosphatidylglycerol (ditetradec-7-enoyl, n-C14:1) ⇌ Cardiolipin (tetratetradec-7-enoyl, n-C14:1) + Glycerol | periplasm | - | - | -
Cardiolipin hydrolase (periplasm, n-C14:1) | Cardiolipin (tetratetradec-7-enoyl, n-C14:1) + H2O → H+ + 1,2-ditetradec-7-enoyl-sn-glycerol 3-phosphate + Phosphatidylglycerol (ditetradec-7-enoyl, n-C14:1) | periplasm | - | - | -
Phosphatidate phosphatase (periplasmic, n-C14:1) | H2O + 1,2-ditetradec-7-enoyl-sn-glycerol 3-phosphate → 1,2-Diacyl-sn-glycerol (ditetradec-7-enoyl, n-C14:1) + Phosphate | periplasm | - | NZ_CP040530_1_4598 | -
Phospholipase A1 (phosphatidylglycerol, n-C14:1) (periplasm) | H2O + Phosphatidylglycerol (ditetradec-7-enoyl, n-C14:1) → 2-Acyl-sn-glycero-3-phosphoglycerol (n-C14:1) + H+ + Tetradecenoate (n-C14:1) | periplasm | - | - | -
Cardiolipin synthase (periplasmic, n-C18:0) | 2 Phosphatidylglycerol (dioctadecanoyl, n-C18:0) ⇌ Cardiolipin (tetraoctadecanoyl, n-C18:0) + Glycerol | periplasm | - | - | -
Cardiolipin hydrolase (periplasm, n-C18:0) | Cardiolipin (tetraoctadecanoyl, n-C18:0) + H2O → H+ + 1,2-dioctadecanoyl-sn-glycerol 3-phosphate + Phosphatidylglycerol (dioctadecanoyl, n-C18:0) | periplasm | - | - | -
Phosphatidate phosphatase (periplasmic, n-C18:0) | H2O + 1,2-dioctadecanoyl-sn-glycerol 3-phosphate → 1,2-Diacyl-sn-glycerol (dioctadecanoyl, n-C18:0) + Phosphate | periplasm | - | NZ_CP040530_1_4598 | -
Phospholipase A1 (phosphatidylglycerol, n-C18:0) (periplasm) | H2O + Phosphatidylglycerol (dioctadecanoyl, n-C18:0) → 2-Acyl-sn-glycero-3-phosphoglycerol (n-C18:0) + H+ + Octadecanoate (n-C18:0) | periplasm | - | - | -
Phosphatidylglycerol phosphate phosphatase (periplasm, n-C14:0) | H2O + Phosphatidylglycerophosphate (ditetradecanoyl, n-C14:0) → Phosphatidylglycerol (ditetradecanoyl, n-C14:0) + Phosphate | periplasm | - | NZ_CP040530_1_4260 or NZ_CP040530_1_4598 | -
Phosphatidylglycerol phosphate phosphatase (periplasm, n-C14:1) | H2O + Phosphatidylglycerophosphate (ditetradec-7-enoyl, n-C14:1) → Phosphatidylglycerol (ditetradec-7-enoyl, n-C14:1) + Phosphate | periplasm | - | NZ_CP040530_1_4260 or NZ_CP040530_1_4598 | -
Phosphatidylglycerol phosphate phosphatase (periplasm, n-C16:0) | H2O + Phosphatidylglycerophosphate (dihexadecanoyl, n-C16:0) → Phosphatidylglycerol (dihexadecanoyl, n-C16:0) + Phosphate | periplasm | 3.1.3.27 | NZ_CP040530_1_4260 or NZ_CP040530_1_4598 | -
Phospholipase A1 (phosphatidylglycerol, n-C16:0) (periplasm) | H2O + Phosphatidylglycerol (dihexadecanoyl, n-C16:0) → 2-Acyl-sn-glycero-3-phosphoglycerol (n-C16:0) + H+ + Hexadecanoate (n-C16:0) | periplasm | - | - | -
Phospholipase A2 (phosphatidylglycerol, n-C16:0) (periplasm) | H2O + Phosphatidylglycerol (dihexadecanoyl, n-C16:0) → 1-Acyl-sn-glycero-3-phosphoglycerol (n-C16:0) + H+ + Hexadecanoate (n-C16:0) | periplasm | - | - | -
Lysophospholipase L1 (2-acylglycerophosphoglycerol, n-C16:0) (periplasm) | 1-Acyl-sn-glycero-3-phosphoglycerol (n-C16:0) + H2O → Glycerophosphoglycerol + H+ + Hexadecanoate (n-C16:0) | periplasm | - | - | -
Glycerophosphodiester phosphodiesterase (Glycerophosphoglycerol) | Glycerophosphoglycerol + H2O → Glycerol + Glycerol 3-phosphate + H+ | periplasm | 3.1.4.46 | - | -
Phosphatidylglycerol phosphate phosphatase (periplasm, n-C16:1) | H2O + Phosphatidylglycerophosphate (dihexadec-9-enoyl, n-C16:1) → Phosphatidylglycerol (dihexadec-9-enoyl, n-C16:1) + Phosphate | periplasm | 3.1.3.27 | NZ_CP040530_1_4260 or NZ_CP040530_1_4598 | -
Phospholipase A1 (phosphatidylglycerol, n-C16:1) (periplasm) | H2O + Phosphatidylglycerol (dihexadec-9-enoyl, n-C16:1) → 2-Acyl-sn-glycero-3-phosphoglycerol (n-C16:1) + H+ + Hexadecenoate (n-C16:1) | periplasm | - | - | -
Phosphatidylglycerol phosphate phosphatase (periplasm, n-C18:0) | H2O + Phosphatidylglycerophosphate (dioctadecanoyl, n-C18:0) → Phosphatidylglycerol (dioctadecanoyl, n-C18:0) + Phosphate | periplasm | 3.1.3.27 | NZ_CP040530_1_4260 or NZ_CP040530_1_4598 | -
Phosphatidylglycerol phosphate phosphatase (periplasm, n-C18:1) | H2O + Phosphatidylglycerophosphate (dioctadec-11-enoyl, n-C18:1) → Phosphatidylglycerol (dioctadec-11-enoyl, n-C18:1) + Phosphate | periplasm | 3.1.3.27 | NZ_CP040530_1_4260 or NZ_CP040530_1_4598 | -
Phospholipase A1 (phosphatidylglycerol, n-C18:1) (periplasm) | H2O + Phosphatidylglycerol (dioctadec-11-enoyl, n-C18:1) → 2-Acyl-sn-glycero-3-phosphoglycerol (n-C18:1) + H+ + Octadecenoate (n-C18:1) | periplasm | - | - | -
Phospholipase A1 (phosphatidylethanolamine, n-C12:0) (periplasm) | H2O + Phosphatidylethanolamine (didodecanoyl, n-C12:0) → 2-Acyl-sn-glycero-3-phosphoethanolamine (n-C12:0) + Dodecanoate (n-C12:0) + H+ | periplasm | - | - | -
Phospholipase A1 (phosphatidylethanolamine, n-C14:0) (periplasm) | H2O + Phosphatidylethanolamine (ditetradecanoyl, n-C14:0) → 2-Acyl-sn-glycero-3-phosphoethanolamine (n-C14:0) + H+ + Tetradecanoate (n-C14:0) | periplasm | - | - | -
Phospholipase A1 (phosphatidylethanolamine, n-C14:1) (periplasm) | H2O + Phosphatidylethanolamine (ditetradec-7-enoyl, n-C14:1) → 2-Acyl-sn-glycero-3-phosphoethanolamine (n-C14:1) + H+ + Tetradecenoate (n-C14:1) | periplasm | - | - | -
Phospholipase A1 (phosphatidylethanolamine, n-C16:1) (periplasm) | H2O + Phosphatidylethanolamine (dihexadec-9enoyl, n-C16:1) → 2-Acyl-sn-glycero-3-phosphoethanolamine (n-C16:1) + H+ + Hexadecenoate (n-C16:1) | periplasm | - | - | -
Phospholipase A1 (phosphatidylethanolamine, n-C18:1) (periplasm) | H2O + Phosphatidylethanolamine (dioctadec-11-enoyl, n-C18:1) → 2-Acyl-sn-glycero-3-phosphoethanolamine (n-C18:1) + H+ + Octadecenoate (n-C18:1) | periplasm | - | - | -
Phospholipase A2 (phosphatidylethanolamine, n-C12:0) (periplasm) | H2O + Phosphatidylethanolamine (didodecanoyl, n-C12:0) → 1-Acyl-sn-glycero-3-phosphoethanolamine (n-C12:0) + Dodecanoate (n-C12:0) + H+ | periplasm | - | - | -
Lysophospholipase L1 (2-acylglycerophosphoethanolamine, n-C12:0) (periplasm) | 1-Acyl-sn-glycero-3-phosphoethanolamine (n-C12:0) + H2O → Dodecanoate (n-C12:0) + Sn-Glycero-3-phosphoethanolamine + H+ | periplasm | - | - | -
Phospholipase A2 (phosphatidylethanolamine, n-C14:0) (periplasm) | H2O + Phosphatidylethanolamine (ditetradecanoyl, n-C14:0) → 1-Acyl-sn-glycero-3-phosphoethanolamine (n-C14:0) + H+ + Tetradecanoate (n-C14:0) | periplasm | - | - | -
Lysophospholipase L1 (2-acylglycerophosphoethanolamine, n-C14:0) (periplasm) | 1-Acyl-sn-glycero-3-phosphoethanolamine (n-C14:0) + H2O → Sn-Glycero-3-phosphoethanolamine + H+ + Tetradecanoate (n-C14:0) | periplasm | - | - | -
Phospholipase A2 (phosphatidylethanolamine, n-C16:0) (periplasm) | H2O + Phosphatidylethanolamine (dihexadecanoyl, n-C16:0) → 1-Acyl-sn-glycero-3-phosphoethanolamine (n-C16:0) + H+ + Hexadecanoate (n-C16:0) | periplasm | - | - | -
Lysophospholipase L1 (2-acylglycerophosphoethanolamine, n-C16:0) (periplasm) | 1-Acyl-sn-glycero-3-phosphoethanolamine (n-C16:0) + H2O → Sn-Glycero-3-phosphoethanolamine + H+ + Hexadecanoate (n-C16:0) | periplasm | - | - | -
Phospholipase A2 (phosphatidylethanolamine, n-C18:0) (periplasm) | H2O + Phosphatidylethanolamine (dioctadecanoyl, n-C18:0) → 1-Acyl-sn-glycero-3-phosphoethanolamine (n-C18:0) + H+ + Octadecanoate (n-C18:0) | periplasm | - | - | -
Lysophospholipase L1 (2-acylglycerophosphoethanolamine, n-C18:0) (periplasm) | 1-Acyl-sn-glycero-3-phosphoethanolamine (n-C18:0) + H2O → Sn-Glycero-3-phosphoethanolamine + H+ + Octadecanoate (n-C18:0) | periplasm | - | - | -

Genes: NZ_CP040530_1_2372, NZ_CP040530_1_3957, NZ_CP040530_1_1243, NZ_CP040530_1_2955, NZ_CP040530_1_1842, NZ_CP040530_1_2373, NZ_CP040530_1_317, NZ_CP040530_1_4868, NZ_CP040530_1_2635, NZ_CP040530_1_2636, NZ_CP040530_1_2703, NZ_CP040530_1_2906, NZ_CP040530_1_3157, NZ_CP040530_1_3257, NZ_CP040530_1_4598, NZ_CP040530_1_4260, NZ_CP040530_1_91, NZ_CP040530_1_92

Subsystem: Glycerophospholipid metabolism